One subsystem of SRR9205841.asm1 (Gibbons-Lab/2021_microbiome_course_data), a genome-scale metabolic model of an organism or community that the file does not name: 7 reactions and 10 genes.
The model file names no subsystems; reactions are grouped by the subsystem or pathway that their identifiers have in BiGG, VMH, KEGG or MetaCyc, so a group may be only a fragment of its pathway.

reaction | equation | compartment | EC | gene rule | PMID
Anthranilate synthase 2 | Chorismate + Ammonium → Anthranilate + H2O + H+ + Pyruvate | cytosol | 4.1.3.27 | k141_31_209 or k141_450_86 or (k141_31_209 and k141_450_86) or (k141_35_197 and k141_35_198) or (k141_31_209 and k141_35_197 and k141_450_85) | -
Prephenate transaminase | L-Glutamate + H+ + Prephenate ⇌ L-Arogenate + 2-Oxoglutarate | cytosol | - | k141_400_14 | -
L-Arogenate hydro-lyase | L-Arogenate → CO2 + H2O + L-Phenylalanine | cytosol | 4.2.1.51, 4.2.1.91 | k141_514_4 | -
Phenylalanine racemase | L-Phenylalanine ⇌ D-phenylalanine + 2 H+ | cytosol | - | - | -
QSDH | Pyrroloquinoline-quinone + Shikimate ⇌ 3-Dehydroshikimate + Reduced pyrroloquinoline-quinone | cytosol | - | k141_413_8 | -
Quinate dehydrogenase  pyrroloquinoline quinone | Pyrroloquinoline-quinone + Quinate ⇌ 3-Dehydroquinate + Reduced pyrroloquinoline-quinone | cytosol | 1.1.5.8, 1.1.99.25 | k141_413_8 | -
Quinate dehydrogenase  NADP | NADP+ + Quinate ⇌ 3-Dehydroquinate + H+ + NADPH | cytosol | - | k141_310_136 or k141_488_15 | -

Subsystem: Phenylalanine, tyrosine and tryptophan biosynthesis